Butanoate metabolism in Moraxella catarrhalis RH4
Subsystem of 749219.3 (emmamglass/PATHGENN), a genome-scale metabolic model of Moraxella catarrhalis RH4. It holds 4 reactions and 1 gene.
The model file names no subsystems; reactions are grouped by the subsystem or pathway that their identifiers have in BiGG, VMH, KEGG or MetaCyc, so a group may be only a fragment of its pathway.
Identifiers like mct:MCR_1660 are KEGG genes, often of other species, which seem to stand in for this genome's matching genes.

- (S,S)-2,3-Butanediol + NAD ⇌ NADH + H+ + ACTN in the cytosol. (S,S)-Butane-2,3-diol:NAD+ oxidoreductase (EC 1.1.1.76), encoded by mct:MCR_1660.
- ACTN + NAD ⇌ DTYL + NADH + H+ in the cytosol. Acetoin:NAD+ oxidoreductase (EC 1.1.1.-, 1.1.1.304, 1.1.1.5), encoded by mct:MCR_1660.
- (-)-acetoin + NAD ⇌ NADH + H+ + DTYL in the cytosol. (R)-Acetoin:NAD+ oxidoreductase (EC 1.1.1.303), encoded by mct:MCR_1660.
- BDOH + NAD ⇌ NADH + H+ + ACTN in the cytosol. (R,R)-Butane-2,3-diol:NAD+ oxidoreductase (EC 1.1.1.4), encoded by mct:MCR_1660.